Biosynthesis of unsaturated fatty acids - Burkholderia pseudomallei TSV202
KEGG pathway but01040
Organism: Burkholderia pseudomallei TSV202 (Prokaryotes > Bacteria > Betaproteobacteria > Burkholderia)
Derived from the reference map by orthology, which does not show that the pathway is active here.
Class: Metabolism > Lipid metabolism

## Reactions
  Palmitoyl-CoA => Hexadecanoic acid. Palmitoyl-CoA + H2O <=> CoA + Hexadecanoic acid (R01274, EC 3.1.2.2, 3.1.2.-). Catalysed by acyl-CoA thioesterase I: X994_542; acyl-CoA thioesterase: X994_2061.
  Stearoyl-CoA => Oleoyl-CoA. Stearoyl-CoA + 2 Ferrocytochrome b5 + Oxygen + 2 H+ <=> Oleoyl-CoA + 2 Ferricytochrome b5 + 2 H2O (R02222, EC 1.14.19.1). Catalysed by stearoyl-CoA desaturase (Delta-9 desaturase): X994_5043, X994_5046, X994_1821.
  Palmitoyl-CoA => Palmitoleoyl-CoA. Palmitoyl-CoA + 2 Ferrocytochrome b5 + Oxygen + 2 H+ <=> Palmitoleoyl-CoA + 2 Ferricytochrome b5 + 2 H2O (R12173, EC 1.14.19.1). Catalysed by stearoyl-CoA desaturase (Delta-9 desaturase): X994_5043, X994_5046, X994_1821.
